Cardiolipin Biosynthesis CL(18:2(9Z,12Z)/20:3(11Z,14Z,17Z)/14:0/20:2(11Z,14Z)) (SMP0218122)

Organism: Homo sapiens
Category: Metabolite Pathway / Metabolic

Summary
Cardiolipin (CL) is an important component of the inner mitochondrial membrane where it constitutes about 20% of the total lipid composition. It is essential for the optimal function of numerous enzymes that are involved in mitochondrial energy metabolism (Wikipedia). Cardiolipin biosynthesis occurs mainly in the mitochondria, but there also exists an alternative synthesis route for CDP-diacylglycerol that takes place in the endoplasmic reticulum. This second route may supplement this pathway. All membrane-localized enzymes are coloured dark green in the image. First, dihydroxyacetone phosphate (or glycerone phosphate) from glycolysis is used by the cytosolic enzyme glycerol-3-phosphate dehydrogenase [NAD(+)] to synthesize sn-glycerol 3-phosphate. Second, the mitochondrial outer membrane enzyme glycerol-3-phosphate acyltransferase esterifies an acyl-group to the sn-1 position of sn-glycerol 3-phosphate to form 1-acyl-sn-glycerol 3-phosphate (lysophosphatidic acid or LPA). Third, the enzyme 1-acyl-sn-glycerol-3-phosphate acyltransferase converts LPA into phosphatidic acid (PA or 1,2-diacyl-sn-glycerol 3-phosphate) by esterifying an acyl-group to the sn-2 position of the glycerol backbone. PA is then transferred to the inner mitochondrial membrane to continue cardiolipin synthesis. Fourth, magnesium-dependent phosphatidate cytidylyltransferase catalyzes the conversion of PA into CDP-diacylglycerol. Fifth, CDP-diacylglycerol--glycerol-3-phosphate 3-phosphatidyltransferase synthesizes phosphatidylglycerophosphate (PGP). Sixth, phosphatidylglycerophosphatase and protein-tyrosine phosphatase dephosphorylates PGP to form phosphatidylglycerol (PG). Last, cardiolipin synthase catalyzes the synthesis of cardiolipin by transferring a phosphatidyl group from a second CDP-diacylglycerol to PG. It requires a divalent metal cation cofactor.

References
PMID 16678169, PMID 21173190, PMID 22409430, PMID 18238778, PMID 24549054, PMID 7772607, PMID 14702039, PMID 17974005